16bestgem Phaeodactylum tricornutum: PWY-8279
Organism: Phaeodactylum tricornutum
28 reactions and 30 genes.

1. acetoacetyl-[acyl-carrier protein] reductase (RXN-9514)
   an acetoacetyl-[acp] + NADPH + H+ → a (3R)-3-hydroxybutanoyl-[acp] + NADP+  (cytosol)
   Genes: (PHATRDRAFT_12303) or (PHATRDRAFT_11021) or (PHATRDRAFT_16379 and PHATRDRAFT_54688 and PHATRDRAFT_52058) or (PHATRDRAFT_13073) or (PHATRDRAFT_44908) or (PHATRDRAFT_43519) or (PHATRDRAFT_25521 and PHATRDRAFT_35939)

2. (3R)-3-hydroxybutanoyl-[acyl-carrier-protein] hydratase (4.2.1.58-RXN)
   a (3R)-3-hydroxybutanoyl-[acp] → H2O + a (2E)-but-2-enoyl-[acp]  (cytosol)
   Genes: PHATRDRAFT_55157 and PHATRDRAFT_bd1143

3. crotonyl-[acyl-carrier protein] reductase (NADP) (RXN-9515)
   a (2E)-but-2-enoyl-[acp] + NADPH + H+ → a butanoyl-[acp] + NADP+  (cytosol)
   Genes: (PHATRDRAFT_10068) or (PHATRDRAFT_47536)

4. 3-oxo-hexanoyl-[acyl-carrier protein] synthase (RXN-9516)
   a butanoyl-[acp] + a malonyl-[acp] + H+ → a soluble [acyl-carrier protein] + a 3-oxohexanoyl-[acp] + CO2  (cytosol)
   Genes: (PHATRDRAFT_18940) or (PHATRDRAFT_37367) or (PHATRDRAFT_14827) or (PHATRDRAFT_38977) or (PHATRDRAFT_18940 and PHATRDRAFT_37367) or (PHATRDRAFT_41238) or (PHATRDRAFT_52648)

5. 3-hydroxyhexanoyl-[acyl-carrier protein] reductase (RXN-9518)
   a 3-oxohexanoyl-[acp] + NADPH + H+ → a (3R)-3-hydroxyhexanoyl-[acp] + NADP+  (cytosol)
   Genes: (PHATRDRAFT_12303) or (PHATRDRAFT_16379 and PHATRDRAFT_54688 and PHATRDRAFT_52058) or (PHATRDRAFT_11021) or (PHATRDRAFT_13073) or (PHATRDRAFT_25521 and PHATRDRAFT_35939) or (PHATRDRAFT_43519) or (PHATRDRAFT_44908)

6. 3R-hydroxyacyl-[acyl carrier protein] dehydrase (RXN-9520)
   a (3R)-3-hydroxyhexanoyl-[acp] → a (2E)-hex-2-enoyl-[acp] + H2O  (cytosol)
   Genes: PHATRDRAFT_55157 and PHATRDRAFT_bd1143

7. trans hex-2-enoyl-[acp] reductase (RXN-9521)
   a (2E)-hex-2-enoyl-[acp] + NADPH + H+ → a hexanoyl-[acp] + NADP+  (cytosol)
   Genes: (PHATRDRAFT_10068) or (PHATRDRAFT_47536)

8. 3-oxo-octanoyl-[acyl-carrier protein] synthase (RXN-9523)
   a hexanoyl-[acp] + a malonyl-[acp] + H+ → a 3-oxooctanoyl-[acp] + CO2 + a soluble [acyl-carrier protein]  (cytosol)
   Genes: (PHATRDRAFT_37367) or (PHATRDRAFT_18940) or (PHATRDRAFT_18940 and PHATRDRAFT_37367) or (PHATRDRAFT_41238) or (PHATRDRAFT_52648) or (PHATRDRAFT_14827) or (PHATRDRAFT_38977)

9. 3-oxo-octanoyl-[acyl-carrier protein] reductase (RXN-9524)
   a 3-oxooctanoyl-[acp] + NADPH + H+ → a (3R)-3-hydroxyoctanoyl-[acp] + NADP+  (cytosol)
   Genes: (PHATRDRAFT_11021) or (PHATRDRAFT_12303) or (PHATRDRAFT_13073) or (PHATRDRAFT_44908) or (PHATRDRAFT_16379 and PHATRDRAFT_54688 and PHATRDRAFT_52058) or (PHATRDRAFT_43519) or (PHATRDRAFT_25521 and PHATRDRAFT_35939)

10. 3R-hydroxyacyl-[acyl carrier protein] dehydrase (4.2.1.59-RXN)
   a (3R)-3-hydroxyoctanoyl-[acp] → a (2E)-oct-2-enoyl-[acp] + H2O  (cytosol)
   Genes: PHATRDRAFT_55157 and PHATRDRAFT_bd1143

11. trans oct-2-enoyl-[acyl-carrier protein] reductase (RXN-9526)
   a (2E)-oct-2-enoyl-[acp] + NADPH + H+ → an octanoyl-[acp] + NADP+  (cytosol)
   Genes: (PHATRDRAFT_10068) or (PHATRDRAFT_47536)

12. 3-oxo-decanoyl-[acyl-carrier protein] synthase (RXN-9527)
   an octanoyl-[acp] + a malonyl-[acp] + H+ → a 3-oxodecanoyl-[acp] + CO2 + a soluble [acyl-carrier protein]  (cytosol)
   Genes: (PHATRDRAFT_37367) or (PHATRDRAFT_18940) or (PHATRDRAFT_52648) or (PHATRDRAFT_14827)

13. 3-oxo-decanoyl-[acyl-carrier protein] reductase (RXN-9528)
   a 3-oxodecanoyl-[acp] + NADPH + H+ → a (3R)-3-hydroxydecanoyl-[acp] + NADP+  (cytosol)
   Genes: (PHATRDRAFT_12303) or (PHATRDRAFT_11021) or (PHATRDRAFT_16379 and PHATRDRAFT_54688 and PHATRDRAFT_52058) or (PHATRDRAFT_43519) or (PHATRDRAFT_13073) or (PHATRDRAFT_25521 and PHATRDRAFT_35939) or (PHATRDRAFT_44908)

14. 3R-hydroxyacyl-[acyl carrier protein] dehydrase (RXN-9655)
   a (3R)-3-hydroxydecanoyl-[acp] → a (2E)-dec-2-enoyl-[acp] + H2O  (cytosol)
   Genes: PHATRDRAFT_55157 and PHATRDRAFT_bd1143

15. trans-Δ2-decenoyl-[acp]reductase (RXN-9530)
   a (2E)-dec-2-enoyl-[acp] + NADPH + H+ → a decanoyl-[acp] + NADP+  (cytosol)
   Genes: (PHATRDRAFT_10068) or (PHATRDRAFT_47536)

16. 3-oxo-dodecanoyl-[acyl-carrier protein] synthase (RXN-9531)
   a decanoyl-[acp] + a malonyl-[acp] + H+ → a 3-oxododecanoyl-[acp] + CO2 + a soluble [acyl-carrier protein]  (cytosol)
   Genes: (PHATRDRAFT_37367) or (PHATRDRAFT_18940) or (PHATRDRAFT_52648) or (PHATRDRAFT_14827)

17. 3-oxo-dodecanoyl-[acyl-carrier protein] reductase (RXN-9532)
   a 3-oxododecanoyl-[acp] + NADPH + H+ → a (3R)-3-hydroxydodecanoyl-[acp] + NADP+  (cytosol)
   Genes: (PHATRDRAFT_11021) or (PHATRDRAFT_13073) or (PHATRDRAFT_12303) or (PHATRDRAFT_44908) or (PHATRDRAFT_16379 and PHATRDRAFT_54688 and PHATRDRAFT_52058) or (PHATRDRAFT_43519) or (PHATRDRAFT_25521 and PHATRDRAFT_35939)

18. 3R-hydroxyacyl-[acyl carrier protein] dehydrase (RXN-9533)
   a (3R)-3-hydroxydodecanoyl-[acp] → a (2E)-dodec-2-enoyl-[acp] + H2O  (cytosol)
   Genes: PHATRDRAFT_55157 and PHATRDRAFT_bd1143

19. trans dodec-2-enoyl-[acyl-carrier protein] reductase (RXN-9534)
   a (2E)-dodec-2-enoyl-[acp] + NADPH + H+ → a dodecanoyl-[acp] + NADP+  (cytosol)
   Genes: (PHATRDRAFT_10068) or (PHATRDRAFT_47536)

20. dodecanoyl-[acyl-carrier-protein]:malonyl-[acyl-carrier-protein] (RXN-9535)
   a dodecanoyl-[acp] + a malonyl-[acp] + H+ → a 3-oxotetradecanoyl-[acp] + CO2 + a soluble [acyl-carrier protein]  (cytosol)
   Genes: (PHATRDRAFT_37367) or (PHATRDRAFT_18940) or (PHATRDRAFT_52648) or (PHATRDRAFT_14827)

21. 3-oxo-meristoyl-[acyl-carrier protein] reductase (RXN-9536)
   a 3-oxotetradecanoyl-[acp] + NADPH + H+ → a (3R)-3-hydroxytetradecanoyl-[acp] + NADP+  (cytosol)
   Genes: (PHATRDRAFT_12303) or (PHATRDRAFT_11021) or (PHATRDRAFT_16379 and PHATRDRAFT_54688 and PHATRDRAFT_52058) or (PHATRDRAFT_43519) or (PHATRDRAFT_13073) or (PHATRDRAFT_25521 and PHATRDRAFT_35939) or (PHATRDRAFT_44908)

22. 3R-hydroxyacyl-[acyl carrier protein] dehydrase (RXN-9537)
   a (3R)-3-hydroxytetradecanoyl-[acp] → a (2E)-tetradec-2-enoyl-[acp] + H2O  (cytosol)
   Genes: PHATRDRAFT_55157 and PHATRDRAFT_bd1143

23. trans tetradec-2-enoyl-[acyl-carrier-protein] reductase (RXN-9538)
   a (2E)-tetradec-2-enoyl-[acp] + NADPH + H+ → a myristoyl-[acp] + NADP+  (cytosol)
   Genes: (PHATRDRAFT_10068) or (PHATRDRAFT_47536)

24. 3-oxo-palmitoyl-[acyl-carrier protein] synthase (RXN-9539)
   a myristoyl-[acp] + a malonyl-[acp] + H+ → CO2 + a soluble [acyl-carrier protein] + a 3-oxohexadecanoyl-[acp]  (cytosol)
   Genes: (PHATRDRAFT_37367) or (PHATRDRAFT_18940) or (PHATRDRAFT_52648) or (PHATRDRAFT_14827)

25. 3-oxo-palmitoyl-[acyl-carrier protein] reductase (RXN-9540)
   a 3-oxohexadecanoyl-[acp] + NADPH + H+ → a (3R)-3-hydroxyhexadecanoyl-[acp] + NADP+  (cytosol)
   Genes: (PHATRDRAFT_12303) or (PHATRDRAFT_11021) or (PHATRDRAFT_16379 and PHATRDRAFT_54688 and PHATRDRAFT_52058) or (PHATRDRAFT_43519) or (PHATRDRAFT_13073) or (PHATRDRAFT_44908)

26. (3R)-3-hydroxypalmitoyl-[acyl-carrier protein] hydro-lyase (hexadec-2-enoyl-[acyl-carrier protein]-forming) (4.2.1.61-RXN)
   a (3R)-3-hydroxyhexadecanoyl-[acp] → H2O + a (2E)-hexadec-2-enoyl-[acp]  (cytosol)
   Genes: PHATRDRAFT_55157 and PHATRDRAFT_bd1143

27. fatty-acyl-ACP hydrolase (RXN-9549)
   a palmitoyl-[acp] + H2O → palmitate + a soluble [acyl-carrier protein] + H+  (cytosol)
   Genes: PHATRDRAFT_6834

28. Palmitate:CoA ligase (AMP-forming) (RXN-9623)
   palmitate + CoA + ATP → palmitoyl-CoA + diphosphate + AMP  (cytosol)
   Genes: (PHATRDRAFT_46146) or (PHATR_54151) or (PHATRDRAFT_45510) or (PHATRDRAFT_12420) or (PHATRDRAFT_46248) or (PHATRDRAFT_45164) or (PHATRDRAFT_17720) or (PHATRDRAFT_20143) or (PHATRDRAFT_9896)